AGORA 1.03 Cellulosilyticum lentocellum DSM 5427: Purine synthesis
Organism: Cellulosilyticum lentocellum DSM 5427
11 reactions and 13 genes.

reaction | equation | compartment | EC | gene rule | PMID
ADSL1r: adenylsuccinate lyase | N6-(1,2-Dicarboxyethyl)-AMP <=> AMP + Fumarate | cytosol | 4.3.2.2 | g.2732.peg.2291 or g.2732.peg.2291 | -
ADSL2r: adenylosuccinate lyase | (S)-2-[5-Amino-1-(5-phospho-D-ribosyl)imidazole-4-carboxamido]succinate <=> 5-Amino-1-(5-Phospho-D-ribosyl)imidazole-4-carboxamide + Fumarate | cytosol | 4.3.2.2 | g.2732.peg.2291 or g.2732.peg.2291 | -
AICART: Phosphoribosylaminoimidazolecarboxamide Formyltransferase | 10-Formyltetrahydrofolate + 5-Amino-1-(5-Phospho-D-ribosyl)imidazole-4-carboxamide <=> 5-Formamido-1-(5-phospho-D-ribosyl)imidazole-4-carboxamide + 5,6,7,8-Tetrahydrofolate | cytosol | 2.1.2.3 | unknown gene and g.2732.peg.83 | -
IMPC: IMP Cyclohydrolase | H2O + IMP <=> 5-Formamido-1-(5-phospho-D-ribosyl)imidazole-4-carboxamide | cytosol | 2.1.2.3, 3.5.4.10 | g.2732.peg.83 and unknown gene | -
GLUPRT: Glutamine Phosphoribosyldiphosphate Amidotransferase | L-glutamine + H2O + 5-Phospho-alpha-D-ribose 1-diphosphate => L-glutamate(1-) + Diphosphate + 5-Phospho-beta-D-ribosylamine | cytosol | 2.4.2.14 | (g.2732.peg.3798 or g.2732.peg.3285) or g.2732.peg.599 | -
PRAGS: phosphoribosylglycinamide synthetase | ATP + Glycine + 5-Phospho-beta-D-ribosylamine => ADP + N1-(5-Phospho-D-ribosyl)glycinamide + H+ + phosphate | cytosol | - | g.2732.peg.3631 | -
GARFTi: phosphoribosylglycinamide formyltransferase, irreversible | 10-Formyltetrahydrofolate + N1-(5-Phospho-D-ribosyl)glycinamide => N2-Formyl-N1-(5-phospho-D-ribosyl)glycinamide + H+ + 5,6,7,8-Tetrahydrofolate | cytosol | - | g.2732.peg.3087 or g.2732.peg.3087 | -
PRFGS: Phosphoribosylformylglycinamidine Synthase | ATP + N2-Formyl-N1-(5-phospho-D-ribosyl)glycinamide + L-glutamine + H2O => ADP + 2-(Formamido)-N1-(5-phospho-D-ribosyl)acetamidine + L-glutamate(1-) + H+ + phosphate | cytosol | 6.3.5.3 | unknown gene and g.2732.peg.3900 and g.2732.peg.3900 | -
PRAIS: phosphoribosylaminoimidazole synthase | ATP + 2-(Formamido)-N1-(5-phospho-D-ribosyl)acetamidine => ADP + 5-amino-1-(5-phospho-D-ribosyl)imidazole + 2 H+ + phosphate | cytosol | 6.3.3.1 | g.2732.peg.3397 or g.2732.peg.3397 | -
AIRC4: Phosphoribosylaminoimidazole carboxylase | 5-amino-1-(5-phospho-D-ribosyl)imidazole + ATP + Bicarbonate => 5-amino-1-(5-phospho-D-ribosyl)imidazole-4-carboxylate + ADP + H+ + phosphate | cytosol | - | g.2732.peg.3504 and (g.2732.peg.3589 or g.2732.peg.544) | -
PRASCSi: phosphoribosylaminoimidazolesuccinocarboxamide synthase | 5-amino-1-(5-phospho-D-ribosyl)imidazole-4-carboxylate + L-aspartate(1-) + ATP => (S)-2-[5-Amino-1-(5-phospho-D-ribosyl)imidazole-4-carboxamido]succinate + ADP + H+ + phosphate | cytosol | 6.3.2.6 | g.2732.peg.3199 or g.2732.peg.3397 | -